Phenylalanine, tyrosine and tryptophan biosynthesis - Variovorax sp. PAMC26660
KEGG pathway vaz00400
Organism: Variovorax sp. PAMC26660 (Prokaryotes > Bacteria > Betaproteobacteria > Variovorax)
The steps and any description are KEGG's general ones. This genome's genes are matched to them by orthology.
Class: Metabolism > Amino acid metabolism

## Shikimate pathway, phosphoenolpyruvate + erythrose-4P => chorismate (module M00022, complete in this genome)
1) Phosphoenolpyruvate + D-Erythrose 4-phosphate => 2-Dehydro-3-deoxy-D-arabino-heptonate 7-phosphate. Phosphoenolpyruvate + D-Erythrose 4-phosphate + H2O <=> 2-Dehydro-3-deoxy-D-arabino-heptonate 7-phosphate + Orthophosphate (R01826, EC 2.5.1.54). Catalysed by 3-deoxy-7-phosphoheptulonate synthase: H7F35_16955, H7F35_17460.
2) 2-Dehydro-3-deoxy-D-arabino-heptonate 7-phosphate => 3-Dehydroquinate. 2-Dehydro-3-deoxy-D-arabino-heptonate 7-phosphate <=> 3-Dehydroquinate + Orthophosphate (R03083, EC 4.2.3.4). Catalysed by 3-dehydroquinate synthase: aroB (H7F35_18280).
3) 3-Dehydroquinate <=> 3-Dehydroshikimate. 3-Dehydroquinate <=> 3-Dehydroshikimate + H2O (R03084, EC 4.2.1.10). Catalysed by 3-dehydroquinate dehydratase II: aroQ (H7F35_22565).
4) 3-Dehydroshikimate <=> Shikimate. Shikimate + NADP+ <=> 3-Dehydroshikimate + NADPH + H+ (R02413, EC 1.1.1.25). Catalysed by shikimate dehydrogenase: aroE (H7F35_16905).
5) Shikimate => Shikimate 3-phosphate. ATP + Shikimate <=> ADP + Shikimate 3-phosphate (R02412, EC 2.7.1.71). Catalysed by shikimate kinase: H7F35_18275.
6) Shikimate 3-phosphate <=> 5-O-(1-Carboxyvinyl)-3-phosphoshikimate. Phosphoenolpyruvate + Shikimate 3-phosphate <=> Orthophosphate + 5-O-(1-Carboxyvinyl)-3-phosphoshikimate (R03460, EC 2.5.1.19). Catalysed by 3-phosphoshikimate 1-carboxyvinyltransferase: H7F35_21270.
7) 5-O-(1-Carboxyvinyl)-3-phosphoshikimate => Chorismate. 5-O-(1-Carboxyvinyl)-3-phosphoshikimate <=> Chorismate + Orthophosphate (R01714, EC 4.2.3.5). Catalysed by chorismate synthase: aroC (H7F35_24420).

## Tryptophan biosynthesis, chorismate => tryptophan (module M00023, complete in this genome)
1) Chorismate => Anthranilate. Chorismate + Ammonia <=> Anthranilate + Pyruvate + H2O (R00985, EC 4.1.3.27). Catalysed by anthranilate synthase component I: H7F35_15370; anthranilate synthase component II: H7F35_15380. Alternatively: Chorismate + L-Glutamine <=> Anthranilate + Pyruvate + L-Glutamate (R00986, EC 4.1.3.27). Catalysed by anthranilate synthase component I: H7F35_15370; anthranilate synthase component II: H7F35_15380.
2) Anthranilate <=> N-(5-Phospho-D-ribosyl)anthranilate. N-(5-Phospho-D-ribosyl)anthranilate + Diphosphate <=> Anthranilate + 5-Phospho-alpha-D-ribose 1-diphosphate (R01073, EC 2.4.2.18). Catalysed by anthranilate phosphoribosyltransferase: trpD (H7F35_15395).
3) N-(5-Phospho-D-ribosyl)anthranilate <=> 1-(2-Carboxyphenylamino)-1-deoxy-D-ribulose 5-phosphate (R03509, EC 5.3.1.24). Catalysed by phosphoribosylanthranilate isomerase: H7F35_20110.
4) 1-(2-Carboxyphenylamino)-1-deoxy-D-ribulose 5-phosphate <=> Indoleglycerol phosphate. 1-(2-Carboxyphenylamino)-1-deoxy-D-ribulose 5-phosphate <=> Indoleglycerol phosphate + CO2 + H2O (R03508, EC 4.1.1.48). Catalysed by indole-3-glycerol phosphate synthase: trpC (H7F35_15400).
5) Indoleglycerol phosphate <=> L-Tryptophan. L-Serine + Indoleglycerol phosphate <=> L-Tryptophan + D-Glyceraldehyde 3-phosphate + H2O (R02722, EC 4.2.1.20). Catalysed by tryptophan synthase alpha chain: H7F35_20100; tryptophan synthase beta chain: trpB (H7F35_20105).

## Phenylalanine biosynthesis, chorismate => phenylpyruvate => phenylalanine (module M00024, complete in this genome)
1) Chorismate <=> Prephenate (R01715, EC 5.4.99.5). Catalysed by chorismate mutase / prephenate dehydratase: pheA (H7F35_21280).
2) Prephenate => Phenylpyruvate. Prephenate <=> Phenylpyruvate + H2O + CO2 (R01373, EC 4.2.1.51, 4.2.1.91). Catalysed by cyclohexadienyl dehydratase: H7F35_08390; chorismate mutase / prephenate dehydratase: pheA.
3) Phenylpyruvate <=> L-Phenylalanine. L-Phenylalanine + 2-Oxoglutarate <=> Phenylpyruvate + L-Glutamate (R00694, EC 2.6.1.1, 2.6.1.57, 2.6.1.9). Catalysed by aspartate aminotransferase: H7F35_13720, H7F35_14270, H7F35_22435, H7F35_28605; histidinol-phosphate aminotransferase: H7F35_12985, H7F35_14850, H7F35_18395, H7F35_20500, H7F35_32930; aromatic-amino-acid transaminase: H7F35_26550.

## Tyrosine biosynthesis, chorismate => HPP => tyrosine (module M00025, complete in this genome)
1) Chorismate <=> Prephenate. Reaction R01715 (pheA), as in step 1 of module M00024.
2) Prephenate <=> 3-(4-Hydroxyphenyl)pyruvate. Prephenate + NAD+ <=> 3-(4-Hydroxyphenyl)pyruvate + CO2 + NADH + H+ (R01728, EC 1.3.1.12). Catalysed by prephenate dehydrogenase: H7F35_21275.
3) 3-(4-Hydroxyphenyl)pyruvate <=> L-Tyrosine. L-Tyrosine + 2-Oxoglutarate <=> 3-(4-Hydroxyphenyl)pyruvate + L-Glutamate (R00734, EC 2.6.1.1, 2.6.1.57, 2.6.1.9). Catalysed by aspartate aminotransferase: H7F35_13720, H7F35_14270, H7F35_22435, H7F35_28605; histidinol-phosphate aminotransferase: H7F35_12985, H7F35_14850, H7F35_18395, H7F35_20500, H7F35_32930; aromatic-amino-acid transaminase: H7F35_26550.

## Further reactions
- Prephenate => L-Arogenate. Oxaloacetate + L-Arogenate <=> L-Aspartate + Prephenate (R01731, EC 2.6.1.57). Catalysed by aromatic-amino-acid transaminase: H7F35_26550.
- L-Arogenate => L-Phenylalanine. L-Arogenate <=> L-Phenylalanine + H2O + CO2 (R00691, EC 4.2.1.51, 4.2.1.91). Catalysed by cyclohexadienyl dehydratase: H7F35_08390; chorismate mutase / prephenate dehydratase: pheA.
- 3-Dehydroshikimate => 3,4-Dihydroxybenzoate. 3-Dehydroshikimate <=> 3,4-Dihydroxybenzoate + H2O (R01627, EC 4.2.1.118). Catalysed by 3-dehydroshikimate dehydratase: H7F35_24530.
- Chorismate => 3-Hydroxybenzoate. Chorismate <=> 3-Hydroxybenzoate + Pyruvate (R10597, EC 4.1.3.45). Catalysed by chorismate lyase / 3-hydroxybenzoate synthase: H7F35_32045.
- Indoleglycerol phosphate <=> Indole. Indoleglycerol phosphate <=> Indole + D-Glyceraldehyde 3-phosphate (R02340, EC 4.2.1.20). Catalysed by tryptophan synthase alpha chain: H7F35_20100; tryptophan synthase beta chain: trpB.
- Indole => L-Tryptophan. L-Serine + Indole <=> L-Tryptophan + H2O (R00674, EC 4.2.1.20). Catalysed by tryptophan synthase alpha chain: H7F35_20100; tryptophan synthase beta chain: trpB.
- L-Phenylalanine => L-Tyrosine. Tetrahydrobiopterin + L-Phenylalanine + Oxygen <=> Dihydrobiopterin + L-Tyrosine + H2O (R01795, EC 1.14.16.1). Catalysed by phenylalanine-4-hydroxylase: H7F35_08395.

## Compounds on the reference map, across all species
Phosphoenolpyruvate; L-Tryptophan; L-Phenylalanine; L-Tyrosine; Anthranilate; 5-Phospho-alpha-D-ribose 1-diphosphate; Phenylpyruvate; 3,4-Dihydroxybenzoate; Chorismate; Prephenate; D-Erythrose 4-phosphate; Quinate; D-Fructose 1,6-bisphosphate; L-Aspartate 4-semialdehyde; Indole; Shikimate; 3-Hydroxybenzoate; L-Arogenate; 3-Dehydroquinate; D-Fructose 1-phosphate; 3-(4-Hydroxyphenyl)pyruvate; 5-O-(1-Carboxyvinyl)-3-phosphoshikimate; 1-(2-Carboxyphenylamino)-1-deoxy-D-ribulose 5-phosphate; 3-Dehydroshikimate; Shikimate 3-phosphate; Indoleglycerol phosphate; N-(5-Phospho-D-ribosyl)anthranilate; 2-Dehydro-3-deoxy-D-arabino-heptonate 7-phosphate; 6-Deoxy-5-ketofructose 1-phosphate; 2-Amino-3,7-dideoxy-D-threo-hept-6-ulosonic acid; L-Homophenylalanine; 2-Oxo-4-phenylbutyric acid; 2-Benzylmalic acid; 3-Benzylmalic acid; (4R,5R)-4,5-Dihydroxycyclohexa-1(6),2-diene-1-carboxylate

## Modules complete in this genome
- Shikimate pathway, phosphoenolpyruvate + erythrose-4P => chorismate (M00022)
- Tryptophan biosynthesis, chorismate => tryptophan (M00023)
- Phenylalanine biosynthesis, chorismate => phenylpyruvate => phenylalanine (M00024)
- Tyrosine biosynthesis, chorismate => HPP => tyrosine (M00025)

## Related pathways
- Glycolysis / Gluconeogenesis; Pentose phosphate pathway; Ubiquinone and other terpenoid-quinone biosynthesis; Tyrosine metabolism; Phenylalanine metabolism; Benzoate degradation; Tryptophan metabolism; Carbon fixation by Calvin cycle; Folate biosynthesis; Biosynthesis of siderophore group nonribosomal peptides
